AGORA2 Actinomyces sp ICM39: Vitamin B12 metabolism
Organism: Actinomyces sp ICM39
9 reactions.

1. Cobinamide adenyltransferase (CBIAT), EC 2.5.1.17
   ATP + Cobinamide + H+ <=> Adenosyl cobinamide + triphosphate(5-)  (cytosol)

2. Adenosyl cobinamide kinase (ADOCBIK), EC 2.7.1.156
   Adenosyl cobinamide + ATP => Adenosyl cobinamide phosphate + ADP + H+  (cytosol)

3. Adenosyl cobinamide phosphate guanyltransferase (ACBIPGT), EC 2.7.1.156
   Adenosyl cobinamide phosphate + GTP + H+ => Adenosine-GDP-cobinamide + Diphosphate  (cytosol)

4. Adenosylcobalamin 5-phosphate synthase (ADOCBLS), EC 3.1.3.73
   Adenosine-GDP-cobinamide + N1-(alpha-D-ribosyl)-5,6-dimethylbenzimidazole => Adenosylcobalamin + GMP + H+  (cytosol)

5. Oxygen Independent coproporphyrinogen-III oxidase (CPPPGO2), EC 1.3.99.22
   2 S-Adenosyl-L-methionine + Coproporphyrinogen III => 2 CO2 + 2 5-Deoxyadenosine + 2 L-methionine + Protoporphyrinogen IX  (cytosol)

6. alpha-ribazole 5-phosphate phosphatase (RZ5PP), EC 3.1.3.-
   N1-(5-Phospho-alpha-D-ribosyl)-5,6-dimethylbenzimidazole + H2O => phosphate + N1-(alpha-D-ribosyl)-5,6-dimethylbenzimidazole  (cytosol)

7. uroporphyrinogen methyltransferase (UPP3MT), EC 2.1.1.107
   2 S-Adenosyl-L-methionine + Uroporphyrinogen III => 2 S-Adenosyl-L-homocysteine + dihydrosirohydrochlorin + H+  (cytosol)

8. sirohydrochlorin dehydrogenase (NAD) (SHCHD2), EC 1.3.1.76, 2.1.1.107
   dihydrosirohydrochlorin + NAD+ => H+ + NADH + sirohydrochlorin  (cytosol)

9. sirohydrochlorin ferrochelatase (SHCHF), EC 2.1.1.107, 1.3.1.76, 4.99.1.4
   Fe2+ + sirohydrochlorin => 3 H+ + Siroheme  (cytosol)